One subsystem of AGORA2 Escherichia coli P0299438 10, a genome-scale metabolic model of Escherichia coli P0299438 10, version 2.01: 13 reactions and 12 genes.

1. adenylsuccinate lyase, EC 4.3.2.2
   N6-(1,2-Dicarboxyethyl)-AMP ⇌ AMP + Fumarate  (cytosol)
   Genes: ECP029943810_RS06310

2. adenylosuccinate lyase, EC 4.3.2.2
   (S)-2-[5-Amino-1-(5-phospho-D-ribosyl)imidazole-4-carboxamido]succinate ⇌ 5-Amino-1-(5-Phospho-D-ribosyl)imidazole-4-carboxamide + Fumarate  (cytosol)
   Genes: ECP029943810_RS06310

3. Phosphoribosylaminoimidazolecarboxamide Formyltransferase, EC 2.1.2.3
   10-Formyltetrahydrofolate + 5-Amino-1-(5-Phospho-D-ribosyl)imidazole-4-carboxamide ⇌ 5-Formamido-1-(5-phospho-D-ribosyl)imidazole-4-carboxamide + 5,6,7,8-Tetrahydrofolate  (cytosol)
   Genes: 1116045.3.4397_12.peg

4. IMP Cyclohydrolase, EC 2.1.2.3, 3.5.4.10
   Water + IMP ⇌ 5-Formamido-1-(5-phospho-D-ribosyl)imidazole-4-carboxamide  (cytosol)
   Genes: 1116045.3.4397_12.peg

5. Glutamine Phosphoribosyldiphosphate Amidotransferase, EC 2.4.2.14
   L-glutamine + Water + 5-Phospho-alpha-D-ribose 1-diphosphate → L-glutamate + Diphosphate + 5-Phospho-beta-D-ribosylamine  (cytosol)
   Genes: 1116045.3.2591.peg

6. phosphoribosylglycinamide synthetase, EC 6.3.4.13
   ATP + Glycine + 5-Phospho-beta-D-ribosylamine → ADP + N1-(5-Phospho-D-ribosyl)glycinamide + proton + hydrogenphosphate  (cytosol)
   Genes: 1116045.3.4396.peg

7. phosphoribosylglycinamide formyltransferase, irreversible, EC 2.1.2.2
   10-Formyltetrahydrofolate + N1-(5-Phospho-D-ribosyl)glycinamide → N2-Formyl-N1-(5-phospho-D-ribosyl)glycinamide + proton + 5,6,7,8-Tetrahydrofolate  (cytosol)
   Genes: 1116045.3.2045_4.peg or 1116045.3.2779_3.peg

8. Phosphoribosylformylglycinamidine Synthase, EC 6.3.5.3
   ATP + N2-Formyl-N1-(5-phospho-D-ribosyl)glycinamide + L-glutamine + Water → ADP + 2-(Formamido)-N1-(5-phospho-D-ribosyl)acetamidine + L-glutamate + proton + hydrogenphosphate  (cytosol)
   Genes: 1116045.3.2860_5_6.peg or 1116045.3.2860_5_6.peg

9. phosphoribosylaminoimidazole synthase, EC 6.3.3.1
   ATP + 2-(Formamido)-N1-(5-phospho-D-ribosyl)acetamidine → ADP + 5-amino-1-(5-phospho-D-ribosyl)imidazole + 2 proton + hydrogenphosphate  (cytosol)
   Genes: 1116045.3.2778_8.peg

10. Phosphoribosylaminoimidazole carboxylase, EC 4.1.1.21
   5-amino-1-(5-phospho-D-ribosyl)imidazole + ATP + Bicarbonate → 5-amino-1-(5-phospho-D-ribosyl)imidazole-4-carboxylate + ADP + proton + hydrogenphosphate  (cytosol)
   Genes: 1116045.3.554_9.peg

11. phosphoribosylaminoimidazolesuccinocarboxamide synthase, EC 6.3.2.6
   5-amino-1-(5-phospho-D-ribosyl)imidazole-4-carboxylate + L-aspartate + ATP → (S)-2-[5-Amino-1-(5-phospho-D-ribosyl)imidazole-4-carboxamido]succinate + ADP + proton + hydrogenphosphate  (cytosol)
   Genes: 1116045.3.2753_10.peg

12. GAR transformylase-T, EC 2.1.2.-
   ATP + Formate + N1-(5-Phospho-D-ribosyl)glycinamide → ADP + N2-Formyl-N1-(5-phospho-D-ribosyl)glycinamide + proton + hydrogenphosphate  (cytosol)
   Genes: ECP029943810_RS10320

13. Insosine Kinase, EC 2.7.1.73
   ATP + Inosine → ADP + proton + IMP  (cytosol)
   Genes: ECP029943810_RS02515

Subsystem: Purine synthesis